Fructose and mannose metabolism in Lactobacillus plantarum subsp. plantarum ATCC 14917
Subsystem of AGORA 1.03 Lactobacillus plantarum subsp. plantarum ATCC 14917, a genome-scale metabolic model of Lactobacillus plantarum subsp. plantarum ATCC 14917. It holds 10 reactions and 12 genes.

1. D-Fructose 1-Phosphate D-Glyceraldehyde-3-Phosphate-Lyase (FBA2), EC 4.1.2.13
   D-Fructose 1-phosphate ⇌ Dihydroxyacetone phosphate + D-Glyceraldehyde  (cytosol)
   Genes: 525338.3.peg.246

2. Rhamnulose-1-phosphate aldolase (RMPA), EC 4.1.2.19
   L-Rhamnulose 1-phosphate ⇌ Dihydroxyacetone phosphate + (S)-lactaldehyde  (cytosol)
   Genes: 525338.3.peg.613

3. Hexokinase (D-Mannose:ATP) (HEX4), EC 2.7.1.1, 2.7.1.7
   ATP + D-Mannose → ADP + H+ + D-Mannose 6-phosphate  (cytosol)

4. Mannose-6-Phosphate Isomerase (MAN6PI), EC 5.3.1.8
   D-Mannose 6-phosphate ⇌ D-Fructose 6-phosphate  (cytosol)
   Genes: 525338.3.peg.1739

5. D-Fructose-6-phosphate D-erythrose-4-phosphate-lyase (F6PE4PL)
   D-Fructose 6-phosphate + phosphate → Acetyl phosphate + D-Erythrose 4-phosphate + H2O  (cytosol)
   Genes: 525338.3.peg.587 or 525338.3.peg.853

6. mannitol-1-phosphate 5-dehydrogenase (M1PD), EC 1.1.1.17
   D-Mannitol 1-phosphate + NAD+ ⇌ D-Fructose 6-phosphate + H+ + NADH  (cytosol)
   Genes: 525338.3.peg.168

7. sorbitol-6-phosphate dehydrogenase (SBTPD), EC 1.1.1.140
   NAD+ + D-Sorbitol 6-phosphate ⇌ D-Fructose 6-phosphate + H+ + NADH  (cytosol)
   Genes: 525338.3.peg.671

8. Hexokinase (D-Fructose:ATP) (HEX7), EC 2.7.1.1, 2.7.1.4
   ATP + D-Fructose → ADP + D-Fructose 6-phosphate + H+  (cytosol)
   Genes: 525338.3.peg.124 or 525338.3.peg.2633 or 525338.3.peg.652

9. L-rhamnose isomerase (RMI), EC 5.3.1.14
   L-Rhamnose ⇌ L-Rhamnulose  (cytosol)
   Genes: 525338.3.peg.614

10. rhamnulokinase (RMK), EC 2.7.1.5
   ATP + L-Rhamnulose → ADP + H+ + L-Rhamnulose 1-phosphate  (cytosol)
   Genes: 525338.3.peg.616

Genes: 525338.3.peg.587, 525338.3.peg.853, 525338.3.peg.246, 525338.3.peg.124, 525338.3.peg.2633, 525338.3.peg.652, 525338.3.peg.168, 525338.3.peg.1739, 525338.3.peg.614, 525338.3.peg.616, 525338.3.peg.613, 525338.3.peg.671